# Starch and sucrose metabolism - Sulfitobacter sp. CB2047
KEGG pathway sulb00500
Organism: Sulfitobacter sp. CB2047 (Prokaryotes > Bacteria > Alphaproteobacteria > Sulfitobacter)
Genes are placed on KEGG's reference pathway by orthology. The organism may not use every step.
Class: Metabolism > Carbohydrate metabolism

Reactions:
D-Glucose 1-phosphate => UDP-glucose. UTP + D-Glucose 1-phosphate <=> Diphosphate + UDP-glucose (R00289, EC 2.7.7.9). Catalysed by UTP--glucose-1-phosphate uridylyltransferase: galU (IV89_000459).
D-Glucose 1-phosphate <=> D-Glucose 6-phosphate (R08639, EC 5.4.2.2). Catalysed by phosphomannomutase / phosphoglucomutase: IV89_000755.
D-Glucose 6-phosphate <=> D-Fructose 6-phosphate (R00771, EC 5.3.1.9). Catalysed by glucose-6-phosphate isomerase: pgi (IV89_001644).
UDP-glucose => Sucrose 6'-phosphate. UDP-glucose + D-Fructose 6-phosphate <=> UDP + Sucrose 6'-phosphate (R00766, EC 2.4.1.14). Catalysed by sucrose-phosphate synthase: IV89_003724.
D-Fructose => D-Fructose 6-phosphate. ATP + D-Fructose <=> ADP + D-Fructose 6-phosphate (R00760, EC 2.7.1.4). Catalysed by fructokinase: IV89_001873.
Sucrose <=> D-Fructose + D-Glucose 1-phosphate. Sucrose + Orthophosphate <=> D-Fructose + D-Glucose 1-phosphate (R00803, EC 2.4.1.7). Catalysed by sucrose phosphorylase: IV89_002295.

Compounds on the reference map, across all species:
UDP-glucose; D-Glucose; D-Fructose 6-phosphate; Sucrose; D-Glucose 6-phosphate; D-Fructose; D-Glucose 1-phosphate; Cellobiose; Maltose; Isomaltose; Starch; Dextran; GDP-glucose; ADP-glucose; CDP-glucose; beta-D-Glucose 1-phosphate; alpha,alpha'-Trehalose 6-phosphate; Amylose; Dextrin; Cellulose; beta-D-Glucoside; 1,3-beta-D-Glucan; Cyclomaltodextrin; alpha,alpha-Trehalose; alpha-D-Glucose 1,6-bisphosphate; Levanbiose; Cellodextrin; Maltodextrin; Sucrose 6'-phosphate; Maltose 6'-phosphate; (2,1-beta-D-Fructosyl)n; 6-Phospho-beta-D-glucosyl-(1,4)-D-glucose; 3-Ketosucrose; Levan; 1-alpha-D-[(1->4)-alpha-D-Glucosyl](n-1)-alpha-D-glucopyranoside; Sucrose 6-phosphate; alpha-Maltose 1-phosphate

Related pathways:
Glycolysis / Gluconeogenesis; Mycolic acid biosynthesis; Amino sugar and nucleotide sugar metabolism
